One subsystem of iYL1228 strain model KP7362, a genome-scale metabolic model of Klebsiella pneumoniae strain KP7362: 3 reactions and 1 gene.

- ATP C10H12N5O13P3 + H2O => ADP C10H12N5O10P2 + H+ + Phosphate in the cytosol. ATP maintenance requirement (EC 3.6.1.15, 3.6.1.3, 3.6.1.5), no gene assigned.
- ATP C10H12N5O13P3 + H2O => ADP C10H12N5O10P2 + H+ + Phosphate in the cytosol. Nucleoside-triphosphatase (ATP) (EC 3.6.1.15, 3.6.1.3, 3.6.1.5), encoded by yjeQ.
- 0.007 ADP-L-glycero-D-manno-heptose [cytosol] + 0.621 L-Alanine [cytosol] + 0.306 L-Arginine [cytosol] + 0.204 L-Asparagine [cytosol] + 0.31 L-Aspartate [cytosol] + 71.785 ATP C10H12N5O13P3 [cytosol] + 0.0013 Cardiolipin (tetrahexadecanoyl, n-C16:0) [periplasm] + 0.0004 Cardiolipin (tetrahexadec-9-enoyl, n-C16:1) [periplasm] + 0.0002 Cardiolipin (tetraoctadec-11-enoyl, n-C18:1) [periplasm] + 0.117 CTP C9H12N3O14P3 [cytosol] + 0.078 L-Cysteine [cytosol] + 0.017 DATP C10H12N5O12P3 [cytosol] + 0.022 DCTP C9H12N3O13P3 [cytosol] + 0.022 DGTP C10H12N5O13P3 [cytosol] + 0.142 DTDP-L-rhamnose [cytosol] + 0.017 DTTP C10H13N2O14P3 [cytosol] + 0.011 D-Glucosamine 6-phosphate [cytosol] + 0.251 L-Glutamine [cytosol] + 0.304 L-Glutamate [cytosol] + 0.539 Glycine [cytosol] + 0.124 GTP C10H12N5O14P3 [cytosol] + 66.5191 H2O [cytosol] + 0.089 L-Histidine [cytosol] + 0.199 L-Isoleucine [cytosol] + 0.005 3-Deoxy-D-manno-2-octulosonate [cytosol] + 0.383 L-Leucine [cytosol] + 0.0204 2,3,2'3'-Tetrakis(beta-hydroxymyristoyl)-D-glucosaminyl-1,6-beta-D-glucosamine 1,4'-bisphosphate [cytosol] + 0.239 L-Lysine [cytosol] + 0.053 D-Mannose 1-phosphate [cytosol] + 0.095 L-Methionine [cytosol] + 0.011 Two disacharide linked murein units, pentapeptide crosslinked tetrapeptide (A2pm->D-ala) (middle of chain) [periplasm] + 0.01148 Phosphatidylethanolamine (dihexadecanoyl, n-C16:0) [cytosol] + 0.02952 Phosphatidylethanolamine (dihexadecanoyl, n-C16:0) [periplasm] + 0.00364 Phosphatidylethanolamine (dihexadec-9enoyl, n-C16:1) [cytosol] + 0.00936 Phosphatidylethanolamine (dihexadec-9enoyl, n-C16:1) [periplasm] + 0.00224 Phosphatidylethanolamine (dioctadec-11-enoyl, n-C18:1) [cytosol] + 0.00576 Phosphatidylethanolamine (dioctadec-11-enoyl, n-C18:1) [periplasm] + 0.001185 Phosphatidylglycerol (dihexadecanoyl, n-C16:0) [cytosol] + 0.001015 Phosphatidylglycerol (dihexadecanoyl, n-C16:0) [periplasm] + 0.000377 Phosphatidylglycerol (dihexadec-9-enoyl, n-C16:1) [cytosol] + 0.000323 Phosphatidylglycerol (dihexadec-9-enoyl, n-C16:1) [periplasm] + 0.000215 Phosphatidylglycerol (dioctadec-11-enoyl, n-C18:1) [cytosol] + 0.000185 Phosphatidylglycerol (dioctadec-11-enoyl, n-C18:1) [periplasm] + 0.211 L-Phenylalanine [cytosol] + 0.191 L-Proline [cytosol] + 0.444 L-Serine [cytosol] + 0.265 L-Threonine [cytosol] + 0.066 L-Tryptophan [cytosol] + 0.0408 Tetradecanoate (n-C14:0) [cytosol] + 0.066 L-Tyrosine [cytosol] + 0.003 UDPglucose [cytosol] + 0.076 UDPgalactose [cytosol] + 0.001 UDPgalacturonate [cytosol] + 0.107 UTP C9H11N2O15P3 [cytosol] + 0.319 L-Valine [cytosol] => 71.7 ADP C10H12N5O10P2 [cytosol] + 71.7 H+ [cytosol] + 71.7 Phosphate [cytosol] + 0.51169 Diphosphate [cytosol]. Biomass, no gene assigned.

Subsystem: Biomass and maintenance functions